KBase model GCF_000164695.2: Glycerolipid metabolism
Organism: Rothia dentocariosa ATCC 17931
3 reactions and 3 genes.
The model file names no subsystems; reactions are grouped by the subsystem or pathway that their identifiers have in BiGG, VMH, KEGG or MetaCyc, so a group may be only a fragment of its pathway.

- ATP + Glycerol <-> ADP + H+ + Glycerol-3-phosphate in the cytosol. ATP:glycerol 3-phosphotransferase (EC 2.7.1.30), encoded by glpK [HMPREF0733_RS07815].
- NAD + Glycerol <-> NADH + H+ + D-Glyceraldehyde in the cytosol. Glycerol:NAD+ oxidoreductase (EC 1.1.1.-, 1.1.1.1, 1.1.1.21), encoded by adhP [HMPREF0733_RS04890].
- H2O + NAD + D-Glyceraldehyde -> NADH + 2 H+ + Glycerate in the cytosol. D-Glyceraldehyde:NAD+ oxidoreductase (EC 1.2.1.3), encoded by HMPREF0733_RS06840.